A KEGG organism pathway
Organism: Listeria monocytogenes NE dc2014 (Prokaryotes > Bacteria > Bacilli > Listeria) (part 4 of 6)
The steps and any description are KEGG's general ones. This genome's genes are matched to them by orthology.

## Reaction sequence 53 (genes listed for only part of it)
(2) S-Adenosyl-L-methionine <=> S-Adenosyl-L-homocysteine. Reaction R10404. No gene is listed for this step.
(3) S-Adenosyl-L-homocysteine <=> S-Ribosyl-L-homocysteine. S-Adenosyl-L-homocysteine + H2O <=> S-Ribosyl-L-homocysteine + Adenine (R00194, EC 3.2.2.9). Catalysed by adenosylhomocysteine nucleosidase: CQ02_07665.
(4) S-Ribosyl-L-homocysteine <=> L-Homocysteine. S-Ribosyl-L-homocysteine <=> (S)-4,5-Dihydroxypentane-2,3-dione + L-Homocysteine (R01291, EC 4.4.1.21). Catalysed by S-ribosylhomocysteine lyase: CQ02_06640.
(5) L-Homocysteine <=> L-Cystathionine. Reaction R10305. No gene is listed for this step.
(6) L-Cystathionine <=> L-Cysteine. Reaction R01001. No gene is listed for this step.

## Reaction sequence 54 (genes listed for only part of it)
(1) 3-Phospho-D-glycerate <=> 3-Phosphonooxypyruvate. 3-Phospho-D-glycerate + NAD+ <=> 3-Phosphonooxypyruvate + NADH + H+ (R01513, EC 1.1.1.95). Catalysed by D-3-phosphoglycerate dehydrogenase / 2-oxoglutarate reductase: CQ02_14475.
(2) 3-Phosphonooxypyruvate <=> O-Phospho-L-serine. O-Phospho-L-serine + 2-Oxoglutarate <=> 3-Phosphonooxypyruvate + L-Glutamate (R04173, EC 2.6.1.52). Catalysed by phosphoserine aminotransferase: CQ02_14480.
(3) O-Phospho-L-serine <=> L-Serine. Reaction R00582. No gene is listed for this step.

## Reaction sequence 55 (genes listed for only part of it)
(1) D-Galactose <=> alpha-D-Galactose (R10619, EC 5.1.3.3). Catalysed by aldose 1-epimerase: CQ02_12570.
(2) alpha-D-Galactose <=> alpha-D-Galactose 1-phosphate. Reaction R01092. No gene is listed for this step.
(3) alpha-D-Galactose 1-phosphate + UDP-glucose <=> UDP-alpha-D-galactose + D-Glucose 1-phosphate. Reaction R00955. No gene is listed for this step.
(4) UDP-alpha-D-galactose <=> UDP-glucose. UDP-glucose <=> UDP-alpha-D-galactose (R00291, EC 5.1.3.2). Catalysed by UDP-glucose 4-epimerase: CQ02_12575.

## Reaction sequence 56 (genes listed for only part of it)
(1) D-Fructose 6-phosphate <=> D-Mannose 6-phosphate. D-Mannose 6-phosphate <=> D-Fructose 6-phosphate (R00772, EC 5.3.1.8). Catalysed by mannose-6-phosphate isomerase: CQ02_10935.
(2) D-Mannose 6-phosphate <=> D-Mannose 1-phosphate (R01818, EC 5.4.2.8). Catalysed by phosphomannomutase: CQ02_04510.
(3) D-Mannose 1-phosphate <=> GDP-mannose. Reaction R00885. No gene is listed for this step.

## Further reactions
  3-Oxohexanoyl-CoA <=> Butanoyl-CoA + Acetyl-CoA. Acetyl-CoA + Butanoyl-CoA <=> CoA + 3-Oxohexanoyl-CoA (R01177, EC 2.3.1.9). Catalysed by acetyl-CoA C-acetyltransferase: CQ02_07265.
  Propenoyl-CoA <=> Propanoyl-CoA. Propanoyl-CoA + NADP+ <=> Propenoyl-CoA + NADPH + H+ (R00919, EC 1.3.1.-). Catalysed by acrylyl-CoA reductase (NADPH): CQ02_04045.
  Catechol <=> 2-Hydroxymuconate semialdehyde. Catechol + Oxygen <=> 2-Hydroxymuconate semialdehyde (R00816, EC 1.13.11.2). Catalysed by catechol 2,3-dioxygenase: CQ02_03470.
  2-Hydroxymuconate <=> gamma-Oxalocrotonate (R03966, EC 5.3.2.6). Catalysed by 4-oxalocrotonate tautomerase: CQ02_13015.
  Acetaldehyde <=> Acetyl-CoA. Acetaldehyde + CoA + NAD+ <=> Acetyl-CoA + NADH + H+ (R00228, EC 1.2.1.10). Catalysed by acetaldehyde dehydrogenase (acetylating): CQ02_06060; acetaldehyde dehydrogenase / alcohol dehydrogenase: CQ02_08365.
  4-Methylcatechol <=> 2-Hydroxy-5-methyl-cis,cis-muconic semialdehyde. 4-Methylcatechol + Oxygen <=> 2-Hydroxy-5-methyl-cis,cis-muconic semialdehyde (R05295, EC 1.13.11.2). Catalysed by catechol 2,3-dioxygenase: CQ02_03470.
  2-Hydroxy-5-methyl-cis,cis-muconate <=> 2-Oxo-5-methyl-cis-muconate (R05389, EC 5.3.2.6). Catalysed by 4-oxalocrotonate tautomerase: CQ02_13015.
  Propanal <=> Propanoyl-CoA. Propanal + NAD+ + CoA <=> Propanoyl-CoA + NADH + H+ (R09097, EC 1.2.1.87). Catalysed by propionaldehyde dehydrogenase: CQ02_05990.
  2-Oxoglutarate <=> L-Glutamate. L-Glutamate + NADP+ + H2O <=> 2-Oxoglutarate + Ammonia + NADPH + H+ (R00248, EC 1.4.1.13, 1.4.1.4). Catalysed by glutamate dehydrogenase (NADP+): CQ02_03030; glutamate synthase (NADPH) large chain: CQ02_09005; glutamate synthase (NADPH) small chain: CQ02_09000.
  D-Fructose 1,6-bisphosphate <=> D-Fructose 6-phosphate. D-Fructose 1,6-bisphosphate + H2O <=> D-Fructose 6-phosphate + Orthophosphate (R00762, EC 3.1.3.11). Catalysed by fructose-1,6-bisphosphatase III: CQ02_04330.
  5'-Methylthioadenosine <=> 5-Methylthio-D-ribose. 5'-Methylthioadenosine + H2O <=> Adenine + 5-Methylthio-D-ribose (R01401, EC 3.2.2.9). Catalysed by adenosylhomocysteine nucleosidase: CQ02_07665.
  15-cis-Phytoene <=> all-trans-Phytofluene. 15-cis-Phytoene + Acceptor <=> all-trans-Phytofluene + Reduced acceptor (R09692, EC 1.3.99.28, 1.3.99.29, 1.3.99.31). Catalysed by phytoene desaturase: CQ02_05220.
  all-trans-Phytofluene <=> all-trans-zeta-Carotene. all-trans-Phytofluene + Acceptor <=> all-trans-zeta-Carotene + Reduced acceptor (R04787, EC 1.3.99.28, 1.3.99.29, 1.3.99.31). Catalysed by phytoene desaturase: CQ02_05220.
  all-trans-zeta-Carotene <=> all-trans-Neurosporene. all-trans-zeta-Carotene + Reduced acceptor + Oxygen <=> all-trans-Neurosporene + 2 H2O + Acceptor (R04798, EC 1.3.99.26, 1.3.99.28, 1.3.99.31). Catalysed by phytoene desaturase: CQ02_05220.
  all-trans-Neurosporene <=> Lycopene. all-trans-Neurosporene + Reduced acceptor + Oxygen <=> Lycopene + Acceptor + 2 H2O (R04800, EC 1.3.99.26, 1.3.99.31). Catalysed by phytoene desaturase: CQ02_05220.
  CTP + D-Ribitol 5-phosphate <=> CDP-ribitol. CTP + D-Ribitol 5-phosphate <=> Diphosphate + CDP-ribitol (R02921, EC 2.7.7.40). Catalysed by D-ribitol-5-phosphate cytidylyltransferase: CQ02_05630.
  5-Oxopentanoate <=> Glutarate. 5-Oxopentanoate + NAD+ + H2O <=> Glutarate + NADH + H+ (R02401, EC 1.2.1.20). Catalysed by succinate-semialdehyde dehydrogenase / glutarate-semialdehyde dehydrogenase: gabD.
  D-Glycerate <=> 2-Phospho-D-glycerate. D-Glycerate + ATP <=> 2-Phospho-D-glycerate + ADP (R08572, EC 2.7.1.165). Catalysed by glycerate 2-kinase: CQ02_14000, CQ02_14515.
  alpha-D-Glucose 6-phosphate <=> beta-D-Glucose 6-phosphate (R02739, EC 5.3.1.9). Catalysed by glucose-6-phosphate isomerase: CQ02_12025.
  Uridine <=> alpha-D-Ribose 1-phosphate. Uridine + Orthophosphate <=> Uracil + alpha-D-Ribose 1-phosphate (R01876, EC 2.4.2.2). Catalysed by pyrimidine-nucleoside phosphorylase: deoA (CQ02_10290).
  Guanosine <=> alpha-D-Ribose 1-phosphate. Guanosine + Orthophosphate <=> Guanine + alpha-D-Ribose 1-phosphate (R02147, EC 2.4.2.1). Catalysed by purine-nucleoside phosphorylase: CQ02_10120; purine-nucleoside phosphorylase: CQ02_09630.
  D-Ribulose 1-phosphate <=> Glycerone phosphate. D-Ribulose 1-phosphate <=> Glycerone phosphate + Glycolaldehyde (R12696, EC 4.1.2.17). Catalysed by L-fuculose-phosphate aldolase: CQ02_10850.
  5-Amino-6-(5'-phospho-D-ribitylamino)uracil <=> 5-Amino-6-(1-D-ribitylamino)uracil. 5-Amino-6-(5'-phospho-D-ribitylamino)uracil + H2O <=> 5-Amino-6-(1-D-ribitylamino)uracil + Orthophosphate (R07280, EC 3.1.3.104). Catalysed by 5-amino-6-(5-phospho-D-ribitylamino)uracil phosphatase: CQ02_11730.
  Riboflavin <=> FMN. ATP + Riboflavin <=> ADP + FMN (R00549, EC 2.7.1.26). Catalysed by riboflavin kinase / FMN adenylyltransferase: CQ02_06835.
  FMN <=> FAD. ATP + FMN <=> Diphosphate + FAD (R00161, EC 2.7.7.2). Catalysed by riboflavin kinase / FMN adenylyltransferase: CQ02_06835.
  Adenylyl-[sulfur-carrier protein] <=> Thiocarboxy-[sulfur-carrier protein]. [Enzyme]-S-sulfanylcysteine + Adenylyl-[sulfur-carrier protein] + Reduced acceptor <=> AMP + Thiocarboxy-[sulfur-carrier protein] + [Enzyme]-cysteine + Acceptor (R07461, EC 2.8.1.4). Catalysed by tRNA uracil 4-sulfurtransferase: CQ02_08160.
  4-Amino-5-hydroxymethyl-2-methylpyrimidine diphosphate + 2-(2-Carboxy-4-methylthiazol-5-yl)ethyl phosphate <=> Thiamin monophosphate. 4-Amino-5-hydroxymethyl-2-methylpyrimidine diphosphate + 2-(2-Carboxy-4-methylthiazol-5-yl)ethyl phosphate <=> Thiamin monophosphate + Diphosphate + CO2 (R10712, EC 2.5.1.3). Catalysed by thiamine-phosphate pyrophosphorylase: CQ02_01760.
  2-Methoxy-6-all-trans-polyprenyl-1,4-benzoquinol <=> 5-Methoxy-2-methyl-3-(all-trans-polyprenyl)benzene-1,4-diol. S-Adenosyl-L-methionine + 2-Methoxy-6-all-trans-polyprenyl-1,4-benzoquinol <=> S-Adenosyl-L-homocysteine + 5-Methoxy-2-methyl-3-(all-trans-polyprenyl)benzene-1,4-diol (R09737, EC 2.1.1.201). Catalysed by demethylmenaquinone methyltransferase / 2-methoxy-6-polyprenyl-1,4-benzoquinol methylase: CQ02_10010.
  Oxaloacetate + Propanoyl-CoA <=> 2-Methylcitrate. 2-Methylcitrate + CoA <=> Propanoyl-CoA + Oxaloacetate + H2O (R00931, EC 2.3.3.5). Catalysed by 2-methylcitrate synthase: CQ02_08035.
  (Z)-But-2-ene-1,2,3-tricarboxylate <=> (2S,3R)-3-Hydroxybutane-1,2,3-tricarboxylate. (2S,3R)-3-Hydroxybutane-1,2,3-tricarboxylate <=> (Z)-But-2-ene-1,2,3-tricarboxylate + H2O (R04425, EC 4.2.1.99). Catalysed by aconitate hydratase A / 2-methylisocitrate dehydratase: CQ02_08400.
  L-Leucine <=> 4-Methyl-2-oxopentanoate. L-Leucine + 2-Oxoglutarate <=> 4-Methyl-2-oxopentanoate + L-Glutamate (R01090, EC 2.6.1.42). Catalysed by branched-chain amino acid aminotransferase: CQ02_05110.
  4-Methyl-2-oxopentanoate + Thiamin diphosphate <=> 3-Methyl-1-hydroxybutyl-ThPP + CO2 (R07601, EC 1.2.4.4). Catalysed by 2-oxoisovalerate dehydrogenase E1 component subunit alpha: CQ02_07050; 2-oxoisovalerate dehydrogenase E1 component subunit beta: CQ02_07055.
  3-Methyl-1-hydroxybutyl-ThPP + Enzyme N6-(lipoyl)lysine <=> [Dihydrolipoyllysine-residue (2-methylpropanoyl)transferase] S-(3-methylbutanoyl)dihydrolipoyllysine + Thiamin diphosphate (R07602, EC 1.2.4.4). Catalysed by 2-oxoisovalerate dehydrogenase E1 component subunit alpha: CQ02_07050; 2-oxoisovalerate dehydrogenase E1 component subunit beta: CQ02_07055.
  [Dihydrolipoyllysine-residue (2-methylpropanoyl)transferase] S-(3-methylbutanoyl)dihydrolipoyllysine <=> 3-Methylbutanoyl-CoA + Enzyme N6-(dihydrolipoyl)lysine. 3-Methylbutanoyl-CoA + Enzyme N6-(dihydrolipoyl)lysine <=> CoA + [Dihydrolipoyllysine-residue (2-methylpropanoyl)transferase] S-(3-methylbutanoyl)dihydrolipoyllysine (R04097, EC 2.3.1.168). Catalysed by 2-oxoisovalerate dehydrogenase E2 component (dihydrolipoyl transacylase): CQ02_07060.
  Oxaloacetate <=> L-Aspartate. L-Aspartate + 2-Oxoglutarate <=> Oxaloacetate + L-Glutamate (R00355, EC 2.6.1.1). Catalysed by aspartate aminotransferase: CQ02_09840.
  Anthraniloyl-CoA <=> 2-Methylquinolin-4-ol. Anthraniloyl-CoA + 2 Malonyl-CoA <=> 2-Methylquinolin-4-ol + 3 CO2 + 3 CoA (R12049, EC 2.3.1.-). Catalysed by acyl carrier protein: CQ02_09380.
  Indoleglycerol phosphate <=> Indole. Indoleglycerol phosphate <=> Indole + D-Glyceraldehyde 3-phosphate (R02340, EC 4.2.1.20). Catalysed by tryptophan synthase alpha chain: CQ02_08330; tryptophan synthase beta chain: CQ02_08335.
  Acetate <=> Acetyl-CoA. ATP + Acetate + CoA <=> AMP + Diphosphate + Acetyl-CoA (R00235, EC 6.2.1.1). Catalysed by acetyl-CoA synthetase: CQ02_13885.
  5,10-Methylenetetrahydrofolate <=> 5-Methyltetrahydrofolate. 5-Methyltetrahydrofolate + NAD+ <=> 5,10-Methylenetetrahydrofolate + NADH + H+ (R07168, EC 1.5.1.54). Catalysed by methionine synthase / methylenetetrahydrofolate reductase (NADH): CQ02_08605.
  2-Oxo-3-hydroxy-4-phosphobutanoate <=> O-Phospho-4-hydroxy-L-threonine. O-Phospho-4-hydroxy-L-threonine + 2-Oxoglutarate <=> 2-Oxo-3-hydroxy-4-phosphobutanoate + L-Glutamate (R05085, EC 2.6.1.52). Catalysed by phosphoserine aminotransferase: CQ02_14480.
  Inosine <=> Hypoxanthine. Inosine + Orthophosphate <=> Hypoxanthine + alpha-D-Ribose 1-phosphate (R01863, EC 2.4.2.1). Catalysed by purine-nucleoside phosphorylase: CQ02_10120; purine-nucleoside phosphorylase: CQ02_09630.
  Thiamine <=> Thiamin diphosphate. ATP + Thiamine <=> AMP + Thiamin diphosphate (R00619, EC 2.7.6.2). Catalysed by thiamine pyrophosphokinase: CQ02_09435.
  3-Ureidopropionate <=> beta-Alanine. 3-Ureidopropionate + H2O <=> beta-Alanine + CO2 + Ammonia (R00905, EC 3.5.1.6). Catalysed by beta-ureidopropionase / N-carbamoyl-L-amino-acid hydrolase: CQ02_02915.
  (R)-3-Ureidoisobutyrate <=> (R)-3-Amino-2-methylpropanoate. (R)-3-Ureidoisobutyrate + H2O <=> (R)-3-Amino-2-methylpropanoate + CO2 + Ammonia (R04666, EC 3.5.1.6). Catalysed by beta-ureidopropionase / N-carbamoyl-L-amino-acid hydrolase: CQ02_02915.
  L-Threonine <=> 2-Oxobutanoate. L-Threonine <=> 2-Oxobutanoate + Ammonia (R00996, EC 4.3.1.19). Catalysed by threonine dehydratase: CQ02_10280.
  Ammonia <=> L-Glutamine. ATP + L-Glutamate + Ammonia <=> ADP + Orthophosphate + L-Glutamine (R00253, EC 6.3.1.2). Catalysed by glutamine synthetase: CQ02_06690.
  3-Oxopropanoate <=> Acetyl-CoA. 3-Oxopropanoate + CoA + NAD+ <=> Acetyl-CoA + CO2 + NADH + H+ (R00705, EC 1.2.1.18, 1.2.1.27). Catalysed by malonate-semialdehyde dehydrogenase (acetylating) / methylmalonate-semialdehyde dehydrogenase: CQ02_02055.
  3-Oxopropanoate <=> Acetyl-CoA. 3-Oxopropanoate + CoA + NADP+ <=> Acetyl-CoA + CO2 + NADPH + H+ (R00706, EC 1.2.1.18). Catalysed by malonate-semialdehyde dehydrogenase (acetylating) / methylmalonate-semialdehyde dehydrogenase: CQ02_02055.
  O-Phospho-L-homoserine <=> L-Threonine. O-Phospho-L-homoserine + H2O <=> L-Threonine + Orthophosphate (R01466, EC 4.2.3.1). Catalysed by threonine synthase: CQ02_12925.
  Reduced FMN <=> FMN. Reduced FMN + NAD+ <=> FMN + NADH + H+ (R05705, EC 1.5.1.39). Catalysed by FMN reductase [NAD(P)H]: CQ02_10940.
  Ascorbate <=> L-Ascorbate 6-phosphate. Protein N(pi)-phospho-L-histidine + Ascorbate <=> Protein histidine + L-Ascorbate 6-phosphate (R07671, EC 2.7.1.194). Catalysed by ascorbate PTS system EIIA or EIIAB component: CQ02_13485; ascorbate PTS system EIIB component: CQ02_13480; ascorbate PTS system EIIC component: CQ02_13475.
  L-Serine <=> Pyruvate. L-Serine <=> Pyruvate + Ammonia (R00220, EC 4.3.1.17, 4.3.1.19). Catalysed by L-serine dehydratase: CQ02_09410, CQ02_09415; threonine dehydratase: CQ02_10280.
  L-Glutamate + L-Cysteine <=> gamma-L-Glutamyl-L-cysteine. ATP + L-Glutamate + L-Cysteine <=> ADP + Orthophosphate + gamma-L-Glutamyl-L-cysteine (R00894, EC 6.3.2.2). Catalysed by glutamate---cysteine ligase / glutathione synthase: CQ02_14180.
  Decaprenol phosphate + UDP-N-acetyl-D-glucosamine <=> GlcNAc-pyrophosphoryldecaprenol. UDP-N-acetyl-D-glucosamine + Decaprenol phosphate <=> UMP + GlcNAc-pyrophosphoryldecaprenol (R12075, EC 2.7.8.35). Catalysed by UDP-GlcNAc:undecaprenyl-phosphate/decaprenyl-phosphate GlcNAc-1-phosphate transferase: CQ02_05010, CQ02_12785.
  S-Adenosyl-L-methionine <=> S-Adenosyl-L-homocysteine. S-Adenosyl-L-methionine + DNA cytosine <=> S-Adenosyl-L-homocysteine + 5-Methylcytosine in DNA (R04858, EC 2.1.1.37). Catalysed by DNA (cytosine-5)-methyltransferase 1: CQ02_01715.
  1D-myo-Inositol 3-phosphate <=> myo-Inositol. 1D-myo-Inositol 3-phosphate + H2O <=> myo-Inositol + Orthophosphate (R01187, EC 3.1.3.25). Catalysed by myo-inositol-1(or 4)-monophosphatase: CQ02_05540.
  1-Acyl-sn-glycerol 3-phosphate <=> Phosphatidate. Phosphatidate + CoA <=> 1-Acyl-sn-glycerol 3-phosphate + Acyl-CoA (R02241, EC 2.3.1.51). Catalysed by 1-acyl-sn-glycerol-3-phosphate acyltransferase: CQ02_08430.
  Phosphatidate <=> CDP-diacylglycerol. CTP + Phosphatidate <=> Diphosphate + CDP-diacylglycerol (R01799, EC 2.7.7.41). Catalysed by phosphatidate cytidylyltransferase: CQ02_06770.
  L-Arogenate <=> L-Phenylalanine. L-Arogenate <=> L-Phenylalanine + H2O + CO2 (R00691, EC 4.2.1.51). Catalysed by prephenate dehydratase: CQ02_07875.
  gamma-L-Glutamyl-L-cysteine <=> Glutathione. ATP + gamma-L-Glutamyl-L-cysteine + Glycine <=> ADP + Orthophosphate + Glutathione (R00497, EC 6.3.2.3). Catalysed by glutamate---cysteine ligase / glutathione synthase: CQ02_14180.
  D-Glucose 1-phosphate <=> D-Glucose 6-phosphate (R08639, EC 5.4.2.2). Catalysed by phosphoglucomutase: CQ02_12565.
  UDP-N-acetyl-alpha-D-glucosamine <=> UDP-N-acetyl-D-mannosamine (R00420, EC 5.1.3.14). Catalysed by UDP-N-acetylglucosamine 2-epimerase (non-hydrolysing): CQ02_12880.
  D-Ribose 5-phosphate + D-Glyceraldehyde 3-phosphate + L-Glutamine <=> Pyridoxal phosphate. D-Ribose 5-phosphate + D-Glyceraldehyde 3-phosphate + L-Glutamine <=> Pyridoxal phosphate + L-Glutamate + 3 H2O + Orthophosphate (R10089, EC 4.3.3.6). Catalysed by pyridoxal 5'-phosphate synthase pdxS subunit: CQ02_10885; pyridoxal 5'-phosphate synthase pdxT subunit: CQ02_10890.
  2-Oxoadipate <=> Glutaryl-CoA. 2-Oxoadipate + CoA + NAD+ <=> Glutaryl-CoA + CO2 + NADH + H+ (R01933, EC 1.2.1.-). Catalysed by dihydrolipoyl dehydrogenase: CQ02_07045.
  Malonyl-[acyl-carrier protein] + Hexadecanoyl-[acp] <=> 3-Oxostearoyl-[acp]. Hexadecanoyl-[acp] + Malonyl-[acyl-carrier protein] <=> 3-Oxostearoyl-[acp] + Acyl-carrier protein + CO2 (R07762, EC 2.3.1.179). Catalysed by 3-oxoacyl-[acyl-carrier-protein] synthase II: CQ02_11425.
  3-Oxostearoyl-[acp] <=> (3R)-3-Hydroxyoctadecanoyl-[acyl-carrier protein]. 3-Oxostearoyl-[acp] + NADPH + H+ <=> (3R)-3-Hydroxyoctadecanoyl-[acyl-carrier protein] + NADP+ (R07763, EC 1.1.1.100). Catalysed by 3-oxoacyl-[acyl-carrier protein] reductase: CQ02_14430.
  (3R)-3-Hydroxyoctadecanoyl-[acyl-carrier protein] <=> (2E)-Octadecenoyl-[acp]. (3R)-3-Hydroxyoctadecanoyl-[acyl-carrier protein] <=> (2E)-Octadecenoyl-[acp] + H2O (R07764, EC 2.3.1.-, 4.2.1.-). Catalysed by 3-hydroxyacyl-[acyl-carrier-protein] dehydratase: CQ02_12810.
  (2E)-Octadecenoyl-[acp] <=> Octadecanoyl-[acyl-carrier protein]. (2E)-Octadecenoyl-[acp] + NADH + H+ <=> Octadecanoyl-[acyl-carrier protein] + NAD+ (R07765, EC 1.3.1.9). Catalysed by enoyl-[acyl-carrier protein] reductase I: CQ02_05065; enoyl-[acyl-carrier protein] reductase II: CQ02_04245.
  Octanoic acid <=> [Lipoyl-carrier protein E2]-N6-octanoyl-L-lysine. ATP + Octanoic acid + Lipoyl-carrier protein E2 <=> [Lipoyl-carrier protein E2]-N6-octanoyl-L-lysine + AMP + Diphosphate (R12429, EC 6.3.1.20). Catalysed by lipoate---protein ligase: CQ02_04870.
  CoA <=> Acyl-carrier protein. CoA + Apo-[acyl-carrier protein] <=> Adenosine 3',5'-bisphosphate + Acyl-carrier protein (R01625, EC 2.7.8.7). Catalysed by holo-[acyl-carrier protein] synthase: CQ02_04615.
  Propanoyl-CoA <=> Propanoyl phosphate. Propanoyl-CoA + Orthophosphate <=> Propanoyl phosphate + CoA (R00921, EC 2.3.1.222, 2.3.1.8). Catalysed by phosphate acetyltransferase: eutD; phosphate propanoyltransferase: CQ02_05965.
  Propanoyl-CoA <=> Enzyme N6-(S-propyldihydrolipoyl)lysine. Propanoyl-CoA + Enzyme N6-(dihydrolipoyl)lysine <=> CoA + Enzyme N6-(S-propyldihydrolipoyl)lysine (R10998, EC 2.3.1.168). Catalysed by 2-oxoisovalerate dehydrogenase E2 component (dihydrolipoyl transacylase): CQ02_07060.
  L-Glutamate <=> L-Glutamine. L-Glutamine + H2O <=> L-Glutamate + Ammonia (R00256, EC 3.5.1.2, 6.3.5.5). Catalysed by carbamoyl-phosphate synthase large subunit: CQ02_09525; carbamoyl-phosphate synthase small subunit: CQ02_09530; phosphoribosylformylglycinamidine synthase subunit PurQ / glutaminase: CQ02_09185.
  2-Oxoglutaramate <=> 2-Oxoglutarate. 2-Oxoglutaramate + H2O <=> 2-Oxoglutarate + Ammonia (R00269, EC 3.5.1.3). Catalysed by omega-amidase: CQ02_01600.
  L-Glutamate <=> D-Glutamate (R00260, EC 5.1.1.3). Catalysed by glutamate racemase: CQ02_06345.
  2-Oxoglutarate <=> L-Glutamate. 2 L-Glutamate + NADP+ <=> L-Glutamine + 2-Oxoglutarate + NADPH + H+ (R00114, EC 1.4.1.13). Catalysed by glutamate synthase (NADPH) large chain: CQ02_09005; glutamate synthase (NADPH) small chain: CQ02_09000.
  (4R)-4-Hydroxy-2-oxoglutarate <=> L-erythro-4-Hydroxyglutamate. L-erythro-4-Hydroxyglutamate + 2-Oxoglutarate <=> (4R)-4-Hydroxy-2-oxoglutarate + L-Glutamate (R05052, EC 2.6.1.1). Catalysed by aspartate aminotransferase: CQ02_09840.
  (4R)-4-Hydroxy-2-oxoglutarate <=> L-erythro-4-Hydroxyglutamate. D-Aspartate + (4R)-4-Hydroxy-2-oxoglutarate <=> Oxaloacetate + L-erythro-4-Hydroxyglutamate (R05053, EC 2.6.1.21). Catalysed by D-alanine transaminase: CQ02_08290.
  Pyridoxine <=> Pyridoxine phosphate. ATP + Pyridoxine <=> ADP + Pyridoxine phosphate (R01909, EC 2.7.1.35). Catalysed by pyridoxine kinase: CQ02_03570.
  Ammonia <=> Carbamoyl phosphate. ATP + Ammonia + HCO3- <=> ADP + Carbamoyl phosphate + H2O (R00150, EC 2.7.2.2). Catalysed by carbamate kinase: CQ02_00250.
  Acetate <=> Acetyl adenylate. ATP + Acetate <=> Diphosphate + Acetyl adenylate (R00316, EC 6.2.1.1). Catalysed by acetyl-CoA synthetase: CQ02_13885.
  Acetyl adenylate <=> Acetyl-CoA. Acetyl adenylate + CoA <=> AMP + Acetyl-CoA (R00236, EC 6.2.1.1). Catalysed by acetyl-CoA synthetase: CQ02_13885.
  (S)-Lactate <=> Lactoyl-CoA. Lactoyl-CoA + Propanoate <=> (S)-Lactate + Propanoyl-CoA (R01449, EC 2.8.3.1). Catalysed by propionate CoA-transferase: CQ02_11275.
  Pyruvate <=> Acetyl phosphate. Pyruvate + Orthophosphate + Oxygen <=> Acetyl phosphate + Hydrogen peroxide + CO2 (R00207, EC 1.2.3.3). Catalysed by pyruvate oxidase: CQ02_03880.
  Acetyl phosphate <=> Acetate. Acetyl phosphate + H2O <=> Acetate + Orthophosphate (R00317, EC 3.6.1.7). Catalysed by acylphosphatase: CQ02_07100.
  Pyruvate <=> Acetyl-CoA. Acetyl-CoA + Formate <=> CoA + Pyruvate (R00212, EC 2.3.1.54). Catalysed by formate C-acetyltransferase: CQ02_07225, CQ02_09940.
  Pyruvate <=> (S)-Lactate. (S)-Lactate + NAD+ <=> Pyruvate + NADH + H+ (R00703, EC 1.1.1.27). Catalysed by L-lactate dehydrogenase: CQ02_01125, ldh (CQ02_07865), CQ02_08550.
  Pyruvate <=> L-Cysteine. L-Cysteine + H2O <=> Hydrogen sulfide + Pyruvate + Ammonia (R00782, EC 4.4.1.13). Catalysed by cysteine-S-conjugate beta-lyase: CQ02_08610; cysteine-S-conjugate beta-lyase: CQ02_12040.
  L-Cystine <=> Thiocysteine. L-Cystine + H2O <=> Pyruvate + Ammonia + Thiocysteine (R02408, EC 4.4.1.13). Catalysed by cysteine-S-conjugate beta-lyase: CQ02_08610; cysteine-S-conjugate beta-lyase: CQ02_12040.
  L-Cysteate <=> 3-Sulfopyruvate. L-Cysteate + 2-Oxoglutarate <=> 3-Sulfopyruvate + L-Glutamate (R02433, EC 2.6.1.1). Catalysed by aspartate aminotransferase: CQ02_09840.
  Pyruvate <=> D-Alanine. D-Alanine + 2-Oxoglutarate <=> Pyruvate + D-Glutamate (R01148, EC 2.6.1.21). Catalysed by D-alanine transaminase: CQ02_08290.
  D-Alanine <=> D-Alanyl-D-alanine. ATP + 2 D-Alanine <=> ADP + Orthophosphate + D-Alanyl-D-alanine (R01150, EC 6.3.2.4). Catalysed by D-alanine-D-alanine ligase: ddl (CQ02_04460).
  D-Alanine <=> O-D-Alanyl-poly(ribitol phosphate). ATP + D-Alanine + Poly(ribitol phosphate) <=> AMP + Diphosphate + O-D-Alanyl-poly(ribitol phosphate) (R02718, EC 6.1.1.13). Catalysed by D-alanine--poly(phosphoribitol) ligase subunit 1: CQ02_05085; D-alanine--poly(phosphoribitol) ligase subunit 2: CQ02_05075.
  Pyruvate <=> D-Alanine. D-Amino acid + Pyruvate <=> 2-Oxo acid + D-Alanine (R01344, EC 2.6.1.21). Catalysed by D-alanine transaminase: CQ02_08290.
  3-Sulfinylpyruvate <=> 3-Sulfino-L-alanine. 3-Sulfino-L-alanine + 2-Oxoglutarate <=> 3-Sulfinylpyruvate + L-Glutamate (R02619, EC 2.6.1.1). Catalysed by aspartate aminotransferase: CQ02_09840.
  3-Sulfino-L-alanine <=> Hypotaurine. 3-Sulfino-L-alanine <=> Hypotaurine + CO2 (R02466, EC 4.1.1.15). Catalysed by glutamate decarboxylase: CQ02_12350.
  Taurine <=> L-Cysteate. L-Cysteate <=> Taurine + CO2 (R01682, EC 4.1.1.15). Catalysed by glutamate decarboxylase: CQ02_12350.
  Mercaptopyruvate <=> L-Cysteine. L-Cysteine + 2-Oxoglutarate <=> Mercaptopyruvate + Glutamate (R00896, EC 2.6.1.1). Catalysed by aspartate aminotransferase: CQ02_09840.
  Methylglyoxal <=> Hydroxyacetone. Methylglyoxal + NADPH + H+ <=> Hydroxyacetone + NADP+ (R02528, EC 1.1.1.-). Catalysed by NADP-dependent alcohol dehydrogenase: CQ02_03000.
  Phosphoenolpyruvate <=> Pyruvate. Nucleoside triphosphate + Pyruvate <=> NDP + Phosphoenolpyruvate (R02320, EC 2.7.1.40). Catalysed by pyruvate kinase: CQ02_08050.
  Oxaloacetate <=> L-Aspartate. L-Aspartate + H2O + Oxygen <=> Oxaloacetate + Ammonia + Hydrogen peroxide (R00357, EC 1.4.3.16). Catalysed by L-aspartate oxidase: CQ02_10450.
  L-Threonine <=> L-Threonine O-3-phosphate. L-Threonine + ATP <=> L-Threonine O-3-phosphate + ADP (R06531, EC 2.7.1.177). Catalysed by L-threonine kinase: CQ02_06015.
  L-Threonine O-3-phosphate <=> D-1-Aminopropan-2-ol O-phosphate. L-Threonine O-3-phosphate <=> D-1-Aminopropan-2-ol O-phosphate + CO2 (R06530, EC 4.1.1.81). Catalysed by threonine-phosphate decarboxylase: CQ02_06010.
  2-Oxoglutarate <=> Succinyl-CoA. 2-Oxoglutarate + CoA + NAD+ <=> Succinyl-CoA + CO2 + NADH + H+ (R08549, EC 1.2.1.105). Catalysed by dihydrolipoyl dehydrogenase: CQ02_07045.
  D-Glutamate <=> D-Glutamine. D-Glutamine + H2O <=> D-Glutamate + Ammonia (R01579, EC 3.5.1.2). Catalysed by phosphoribosylformylglycinamidine synthase subunit PurQ / glutaminase: CQ02_09185.
  2-Hydroxy-6-oxoocta-2,4,7-trienoate <=> 3-Vinylcatechol. 3-Vinylcatechol + Oxygen <=> 2-Hydroxy-6-oxoocta-2,4,7-trienoate (R05404, EC 1.13.11.2). Catalysed by catechol 2,3-dioxygenase: CQ02_03470.
  (S)-3-Hydroxyisobutyrate <=> (S)-Methylmalonate semialdehyde. (S)-3-Hydroxyisobutyrate + NAD+ <=> (S)-Methylmalonate semialdehyde + NADH + H+ (R05066, EC 1.1.1.31). Catalysed by 3-hydroxyisobutyrate dehydrogenase: CQ02_05245.
  (S)-Methylmalonate semialdehyde <=> Propanoyl-CoA. (S)-Methylmalonate semialdehyde + CoA + NAD+ <=> Propanoyl-CoA + CO2 + NADH + H+ (R00935, EC 1.2.1.27). Catalysed by malonate-semialdehyde dehydrogenase (acetylating) / methylmalonate-semialdehyde dehydrogenase: CQ02_02055.
  2-Methylpropanoyl-CoA <=> [Dihydrolipoyllysine-residue (2-methylpropanoyl)transferase] S-(2-methylpropanoyl)dihydrolipoyllysine. 2-Methylpropanoyl-CoA + Enzyme N6-(dihydrolipoyl)lysine <=> CoA + [Dihydrolipoyllysine-residue (2-methylpropanoyl)transferase] S-(2-methylpropanoyl)dihydrolipoyllysine (R02662, EC 2.3.1.168). Catalysed by 2-oxoisovalerate dehydrogenase E2 component (dihydrolipoyl transacylase): CQ02_07060.
  D-Phenylalanine <=> Phenylpyruvate. D-Phenylalanine + 2-Oxoglutarate <=> Phenylpyruvate + D-Glutamate (R01582, EC 2.6.1.21). Catalysed by D-alanine transaminase: CQ02_08290.
  Mandelonitrile <=> Prunasin. Prunasin + H2O <=> Mandelonitrile + D-Glucose (R02558, EC 3.2.1.21). Catalysed by beta-glucosidase: CQ02_08980, CQ02_14245; beta-glucosidase: CQ02_02020.
  Prunasin <=> Amygdalin. Prunasin + D-Glucose <=> Amygdalin + H2O (R02985, EC 3.2.1.21). Catalysed by beta-glucosidase: CQ02_08980, CQ02_14245; beta-glucosidase: CQ02_02020.
  Quercetin <=> Isoquercitrin. Isoquercitrin + H2O <=> Quercetin + beta-D-Glucose (R13065, EC 3.2.1.21). Catalysed by beta-glucosidase: CQ02_08980, CQ02_14245; beta-glucosidase: CQ02_02020.
  Glycerone phosphate <=> Methylglyoxal. Glycerone phosphate <=> Methylglyoxal + Orthophosphate (R01016, EC 4.2.3.3). Catalysed by methylglyoxal synthase: CQ02_09885.
  Glycerone phosphate <=> 2-Deoxy-5-keto-D-gluconic acid 6-phosphate. 2-Deoxy-5-keto-D-gluconic acid 6-phosphate <=> 3-Oxopropanoate + Glycerone phosphate (R05378, EC 4.1.2.29). Catalysed by 6-phospho-5-dehydro-2-deoxy-D-gluconate aldolase: CQ02_12970.
  2-Deoxy-5-keto-D-gluconic acid 6-phosphate <=> 2-Deoxy-5-keto-D-gluconic acid. 2-Deoxy-5-keto-D-gluconic acid + ATP <=> 2-Deoxy-5-keto-D-gluconic acid 6-phosphate + ADP (R05661, EC 2.7.1.92). Catalysed by 5-dehydro-2-deoxygluconokinase: CQ02_02065.
  D-Ribulose 5-phosphate <=> D-Ribitol 5-phosphate. D-Ribitol 5-phosphate + NADP+ <=> D-Ribulose 5-phosphate + NADPH + H+ (R01525, EC 1.1.1.405). Catalysed by ribitol-5-phosphate 2-dehydrogenase (NADP+): CQ02_05635.
  GTP <=> Guanosine 3'-diphosphate 5'-triphosphate. ATP + GTP <=> AMP + Guanosine 3'-diphosphate 5'-triphosphate (R00429, EC 2.7.6.5). Catalysed by GTP diphosphokinase / guanosine-3',5'-bis(diphosphate) 3'-diphosphatase: CQ02_07810.
  Guanosine 3',5'-bis(diphosphate) <=> GDP. Guanosine 3',5'-bis(diphosphate) + H2O <=> GDP + Diphosphate (R00336, EC 3.1.7.2). Catalysed by GTP diphosphokinase / guanosine-3',5'-bis(diphosphate) 3'-diphosphatase: CQ02_07810.

Name of this pathway: Metabolic pathways - Listeria monocytogenes NE dc2014
KEGG pathway lmok01100
